One subsystem of bin12.fa_assembly.RAST.mdl (vicru93/Community-scale-metabolic-modelling-in-AD), a genome-scale metabolic model of an organism or community that the file does not name: 5 reactions and 10 genes.
The model file names no subsystems; reactions are grouped by the subsystem or pathway that their identifiers have in BiGG, VMH, KEGG or MetaCyc, so a group may be only a fragment of its pathway.

reaction | equation | compartment | EC | gene rule | PMID
ATP:4-amino-5-hydroxymethyl-2-methylpyrimidine 5-phosphotransferase | ATP + Toxopyrimidine => ADP + H+ + 4-Amino-5-phosphomethyl-2-methylpyrimidine | cytosol | 2.7.1.49 | bin12.fa_assembly.RAST.CDS.1982_mRNA and bin12.fa_assembly.RAST.CDS.2118 and bin12.fa_assembly.RAST.CDS.1982 and bin12.fa_assembly.RAST.CDS.2118_mRNA | -
ATP:4-amino-2-methyl-5-phosphomethylpyrimidine phosphotransferase | ATP + H+ + 4-Amino-5-phosphomethyl-2-methylpyrimidine => ADP + 4-Amino-2-methyl-5-diphosphomethylpyrimidine | cytosol | 2.7.4.7 | bin12.fa_assembly.RAST.CDS.1982_mRNA and bin12.fa_assembly.RAST.CDS.2118 and bin12.fa_assembly.RAST.CDS.1982 and bin12.fa_assembly.RAST.CDS.2118_mRNA | -
ATP:thiamin-phosphate phosphotransferase | ATP + H+ + Thiamine phosphate => ADP + TPP | cytosol | 2.7.4.16 | bin12.fa_assembly.RAST.CDS.1309 and bin12.fa_assembly.RAST.CDS.1309_mRNA | -
thiC (gene name) | S-Adenosyl-L-methionine + AIR => Formate + L-Methionine + H+ + CO + 4-Amino-5-phosphomethyl-2-methylpyrimidine + 5'-Deoxyadenosine | cytosol | 4.1.99.17 | bin12.fa_assembly.RAST.CDS.1243 and bin12.fa_assembly.RAST.CDS.823_mRNA and bin12.fa_assembly.RAST.CDS.1243_mRNA and bin12.fa_assembly.RAST.CDS.823 | -
1-Deoxy-D-xylulose-5-phosphate pyruvate-lyase (carboxylating) | Pyruvate + H+ + Glyceraldehyde3-phosphate => CO2 + 1-deoxy-D-xylulose5-phosphate | cytosol | 2.2.1.7 | - | -

Subsystem: Thiamine metabolism